M_Bacteroides_ovatus_ATCC_8483 (IdunBurgos/SteadierCom-Case-Studies): Drug metabolism (part 3 of 3)
Organism: Bacteroides ovatus ATCC 8483
362 reactions and 7 genes.
The model file names no subsystems; reactions are grouped by the subsystem or pathway that their identifiers have in BiGG, VMH, KEGG or MetaCyc, so a group may be only a fragment of its pathway.

246. Nitrazepam Microbiota nitroreduction (NZP_NR)
   3 H+ + 3 NADPH + Nitrazepam, Benzalin, Neozepam <-> 7-Amino Nitrozepam + 2 H2O + 3 NADP+  (cytoplasm)
   Genes: 411476.11.1476.peg or 411476.11.3436.peg

247. N-Hydroxylated Phenacetin Glucuronide beta-glucuronidase (N_OH_PHTN_GLC_GLCAASE)
   N-Hydroxylated Phenacetin Glucuronide + H2O -> N-Hydroxylated Phenacetin + D-glucuronate  (cytoplasm)
   Genes: 411476.11.2331_56.peg or 411476.11.811_56.peg

248. N-Hydroxylated Phenacetin Glucuronide beta-glucuronidase  extracellular, periplasmatic (N_OH_PHTN_GLC_GLCAASEepp)
   N-Hydroxylated Phenacetin Glucuronide + H2O -> N-Hydroxylated Phenacetin + D-glucuronate  (periplasm)

249. O-Desmethylepigalantamine Glucuronide beta-glucuronidase (ODSM_EGLTMN_GLC_GLCAASE)
   H2O + O-Desmethylepigalantamine Glucuronide -> D-glucuronate + O-Desmethylepigalantamine  (cytoplasm)
   Genes: 411476.11.2331_56.peg or 411476.11.811_56.peg

250. O-Desmethylepigalantamine Glucuronide beta-glucuronidase  extracellular, periplasmatic (ODSM_EGLTMN_GLC_GLCAASEepp)
   H2O + O-Desmethylepigalantamine Glucuronide -> D-glucuronate + O-Desmethylepigalantamine  (periplasm)

251. O-Desmethylgalantamine Glucuronide beta-glucuronidase (ODSM_GLTMN_GLC_GLCAASE)
   H2O + O-Desmethylgalantamine Glucuronide -> D-glucuronate + O-Desmethylgalantamine  (cytoplasm)
   Genes: 411476.11.2331_56.peg or 411476.11.811_56.peg

252. O-Desmethylgalantamine Glucuronide beta-glucuronidase  extracellular, periplasmatic (ODSM_GLTMN_GLC_GLCAASEepp)
   H2O + O-Desmethylgalantamine Glucuronide -> D-glucuronate + O-Desmethylgalantamine  (periplasm)

253. Etravarine Monohydroxylated Glucuronide (M7) beta-glucuronidase (OH_ETR_GLC_GLCAASE)
   H2O + Etravarine Monohydroxylated Glucuronide (M7) -> D-glucuronate + H+ + Etravarine Monohydroxylated (M1, M2, M3)  (cytoplasm)
   Genes: 411476.11.2331_56.peg or 411476.11.811_56.peg

254. Etravarine Monohydroxylated Glucuronide (M7) beta-glucuronidase  extracellular, periplasmatic (OH_ETR_GLC_GLCAASEepp)
   H2O + Etravarine Monohydroxylated Glucuronide (M7) -> D-glucuronate + H+ + Etravarine Monohydroxylated (M1, M2, M3)  (periplasm)

255. Phenobarbital O-Glucuronide beta-glucuronidase (OH_PBL_GLC_GLCAASE)
   H2O + Phenobarbital O-Glucuronide -> D-glucuronate + P-Hydroxyphenobarbital  (cytoplasm)
   Genes: 411476.11.2331_56.peg or 411476.11.811_56.peg

256. Phenobarbital O-Glucuronide beta-glucuronidase  extracellular, periplasmatic (OH_PBL_GLC_GLCAASEepp)
   H2O + Phenobarbital O-Glucuronide -> D-glucuronate + P-Hydroxyphenobarbital  (periplasm)

257. 3-(3-Hydroxyphenyl)Propionate Glucuronide beta-glucuronidase (PHPPA_GLC_GLCAASE)
   H2O + 3-(3-Hydroxyphenyl)Propionate Glucuronide -> D-glucuronate + p-hydroxyphenylpropionic acid  (cytoplasm)
   Genes: 411476.11.2331_56.peg or 411476.11.811_56.peg

258. 3-(3-hydroxyphenyl)propionate glucuronide beta-glucuronidase  extracellular, periplasmatic (PHPPA_GLC_GLCAASEepp)
   H2O + 3-(3-Hydroxyphenyl)Propionate Glucuronide -> D-glucuronate + p-hydroxyphenylpropionic acid  (periplasm)

259. Phenacetin Glucuronide beta-glucuronidase (PHTN_GLC_GLCAASE)
   H2O + Phenacetin Glucuronide -> N-Hydroxylated Phenacetin + D-glucuronate  (cytoplasm)
   Genes: 411476.11.2331_56.peg or 411476.11.811_56.peg

260. Phenacetin Glucuronide beta-glucuronidase  extracellular, periplasmatic (PHTN_GLC_GLCAASEepp)
   H2O + Phenacetin Glucuronide -> N-Hydroxylated Phenacetin + D-glucuronate  (periplasm)

261. Probenecid Acyl Beta-D-Glucuronide beta-glucuronidase (PROB_GLC_GLCAASE)
   H2O + Probenecid Acyl Beta-D-Glucuronide -> D-glucuronate + H+ + Probenecid  (cytoplasm)
   Genes: 411476.11.2331_56.peg or 411476.11.811_56.peg

262. Probenecid Acyl Beta-D-Glucuronide beta-glucuronidase  extracellular, periplasmatic (PROB_GLC_GLCAASEepp)
   H2O + Probenecid Acyl Beta-D-Glucuronide -> D-glucuronate + H+ + Probenecid  (periplasm)

263. Prontosil Glucuronide beta-glucuronidase (PRONT_GLC_GLCAASE)
   H2O + Prontosil Glucuronide -> D-glucuronate + Prontosil  (cytoplasm)
   Genes: 411476.11.2331_56.peg or 411476.11.811_56.peg

264. Prontosil Glucuronide beta-glucuronidase  extracellular, periplasmatic (PRONT_GLC_GLCAASEepp)
   H2O + Prontosil Glucuronide -> D-glucuronate + Prontosil  (periplasm)

265. Propranolol Glucuronide beta-glucuronidase (PROPL_GLC_GLCAASE)
   H2O + Propranolol Glucuronide -> D-glucuronate + Propranolol  (cytoplasm)
   Genes: 411476.11.2331_56.peg or 411476.11.811_56.peg

266. Propranolol Glucuronide beta-glucuronidase  extracellular, periplasmatic (PROPL_GLC_GLCAASEepp)
   H2O + Propranolol Glucuronide -> D-glucuronate + Propranolol  (periplasm)

267. Paroxetine Mii Glucuronide beta-glucuronidase (PRX_MII_GLC_GLCAASE)
   H2O + Paroxetine Mii Glucuronide -> D-glucuronate + H+ + Paroxetine Mii  (cytoplasm)
   Genes: 411476.11.2331_56.peg or 411476.11.811_56.peg

268. Paroxetine Mii Glucuronide beta-glucuronidase  extracellular, periplasmatic (PRX_MII_GLC_GLCAASEepp)
   H2O + Paroxetine Mii Glucuronide -> D-glucuronate + H+ + Paroxetine Mii  (periplasm)

269. Paroxetine Mi Glucuronide beta-glucuronidase (PRX_MI_GLC_GLCAASE)
   H2O + Paroxetine Mi Glucuronide -> D-glucuronate + H+ + Paroxetine Mi  (cytoplasm)
   Genes: 411476.11.2331_56.peg or 411476.11.811_56.peg

270. Paroxetine Mi Glucuronide beta-glucuronidase  extracellular, periplasmatic (PRX_MI_GLC_GLCAASEepp)
   H2O + Paroxetine Mi Glucuronide -> D-glucuronate + H+ + Paroxetine Mi  (periplasm)

271. pitavastatin-glucuronide beta-glucuronidase (PTVSTGLUC_GLCAASE)
   2 H2O + pitavastatin-glucuronide -> 2 D-glucuronate + 2 H+ + pitavastatin  (cytoplasm)
   Genes: 411476.11.2331_56.peg or 411476.11.811_56.peg

272. pitavastatin-glucuronide beta-glucuronidase  extracellular, periplasmatic (PTVSTGLUC_GLCAASEepp)
   2 H2O + pitavastatin-glucuronide -> 2 D-glucuronate + 2 H+ + pitavastatin  (periplasm)

273. pravastatin glucuronide beta-glucuronidase (PVSGLUC_GLCAASE)
   H2O + pravastatin glucuronide -> D-glucuronate + pravastatin  (cytoplasm)
   Genes: 411476.11.2331_56.peg or 411476.11.811_56.peg

274. pravastatin glucuronide beta-glucuronidase  extracellular, periplasmatic (PVSGLUC_GLCAASEepp)
   H2O + pravastatin glucuronide -> D-glucuronate + pravastatin  (periplasm)

275. Pyrimidine-Nucleoside Phosphorylase (Brivudine) (PYNP_BRV)
   2 Brivudine + O2 + 2 phosphate -> 2 (E)-5-(2-Bromovinyl)Uracil + 2 alpha-D-Ribose 1-phosphate  (cytoplasm)
   Genes: 411476.11.4543_17.peg

276. Pyrimidine-Nucleoside Phosphorylase (Sorivudine) (PYNP_SRV)
   phosphate + Sorivudine -> (E)-5-(2-Bromovinyl)Uracil + alpha-D-Ribose 1-phosphate  (cytoplasm)
   Genes: 411476.11.4543_17.peg

277. Lactam N-Glucuronide Of R406 beta-glucuronidase (R406_GLC_GLCAASE)
   H2O + Lactam N-Glucuronide Of R406 -> D-glucuronate + H+ + R406  (cytoplasm)
   Genes: 411476.11.2331_56.peg or 411476.11.811_56.peg

278. Lactam N-Glucuronide Of R406 beta-glucuronidase  extracellular, periplasmatic (R406_GLC_GLCAASEepp)
   H2O + Lactam N-Glucuronide Of R406 -> D-glucuronate + H+ + R406  (periplasm)

279. Glucuronide R529 beta-glucuronidase (R529_GLC_GLCAASE)
   H2O + Glucuronide R529 -> D-glucuronate + H+ + R529  (cytoplasm)
   Genes: 411476.11.2331_56.peg or 411476.11.811_56.peg

280. Glucuronide R529 beta-glucuronidase  extracellular, periplasmatic (R529_GLC_GLCAASEepp)
   H2O + Glucuronide R529 -> D-glucuronate + H+ + R529  (periplasm)

281. Regorafenib-glucuronide beta-glucuronidase (REGFNB_GLC_GLCAASE)
   H2O + regorafenib-N-glucuronide -> D-glucuronate + H+ + Regorafenib  (cytoplasm)
   Genes: 411476.11.2331_56.peg or 411476.11.811_56.peg

282. Regorafenib-glucuronide beta-glucuronidase  extracellular, periplasmatic (REGFNB_GLC_GLCAASEepp)
   H2O + regorafenib-N-?glucuronide -> D-glucuronate + H+ + Regorafenib  (periplasm)

283. Repaglinide Acyl-Beta-D-Glucuronide beta-glucuronidase (REP_GLC_GLCAASE)
   H2O + Repaglinide Acyl-Beta-D-Glucuronide -> D-glucuronate + H+ + Repaglinide  (cytoplasm)
   Genes: 411476.11.2331_56.peg or 411476.11.811_56.peg

284. Repaglinide Acyl-Beta-D-Glucuronide beta-glucuronidase  extracellular, periplasmatic (REP_GLC_GLCAASEepp)
   H2O + Repaglinide Acyl-Beta-D-Glucuronide -> D-glucuronate + H+ + Repaglinide  (periplasm)

285. SKF 104557 Carbamyl Glucuronide beta-glucuronidase (RPN_104557_CB_GLC_GLCAASE)
   H2O + SKF 104557 Carbamyl Glucuronide -> CO2 + D-glucuronate + H+ + SKF 104557 (N-Despropyl Ropinirole)  (cytoplasm)
   Genes: 411476.11.2331_56.peg or 411476.11.811_56.peg

286. SKF 104557 Carbamyl Glucuronide beta-glucuronidase  extracellular, periplasmatic (RPN_104557_CB_GLC_GLCAASEepp)
   H2O + SKF 104557 Carbamyl Glucuronide -> CO2 + D-glucuronate + H+ + SKF 104557 (N-Despropyl Ropinirole)  (periplasm)

287. SKF 96990 Glucuronide beta-glucuronidase (RPN_96990_GLC_GLCAASE)
   H2O + SKF 96990 Glucuronide -> D-glucuronate + SKF 96990  (cytoplasm)
   Genes: 411476.11.2331_56.peg or 411476.11.811_56.peg

288. SKF 96990 Glucuronide beta-glucuronidase  extracellular, periplasmatic (RPN_96990_GLC_GLCAASEepp)
   H2O + SKF 96990 Glucuronide -> D-glucuronate + SKF 96990  (periplasm)

289. SKF 89124 Glucuronide beta-glucuronidase (RPN_OH_GLC_GLCAASE)
   H2O + SKF 89124 Glucuronide -> D-glucuronate + Hydroxy Ropinirole  (cytoplasm)
   Genes: 411476.11.2331_56.peg or 411476.11.811_56.peg

290. SKF 89124 Glucuronide beta-glucuronidase  extracellular, periplasmatic (RPN_OH_GLC_GLCAASEepp)
   H2O + SKF 89124 Glucuronide -> D-glucuronate + Hydroxy Ropinirole  (periplasm)

291. rosuvastatin-glucuronide beta-glucuronidase (RSVGLUC_GLCAASE)
   2 H2O + rosuvastatin-glucuronide -> 2 D-glucuronate + 2 H+ + rosuvastatin  (cytoplasm)
   Genes: 411476.11.2331_56.peg or 411476.11.811_56.peg

292. rosuvastatin-glucuronide beta-glucuronidase  extracellular, periplasmatic (RSVGLUC_GLCAASEepp)
   2 H2O + rosuvastatin-glucuronide -> 2 D-glucuronate + 2 H+ + rosuvastatin  (periplasm)

293. SCH 488128 beta-glucuronidase (SCH_488128_GLCAASE)
   H2O + SCH 488128 -> Ezetimibe + D-glucuronate  (cytoplasm)
   Genes: 411476.11.2331_56.peg or 411476.11.811_56.peg

294. SCH 488128 beta-glucuronidase  extracellular, periplasmatic (SCH_488128_GLCAASEepp)
   H2O + SCH 488128 -> Ezetimibe + D-glucuronate  (periplasm)

295. SCH 57871 Glucuronide beta-glucuronidase (SCH_57871_GLC_GLCAASE)
   H2O + SCH 57871 Glucuronide -> D-glucuronate + SCH 57871  (cytoplasm)
   Genes: 411476.11.2331_56.peg or 411476.11.811_56.peg

296. SCH 57871 Glucuronide beta-glucuronidase  extracellular, periplasmatic (SCH_57871_GLC_GLCAASEepp)
   H2O + SCH 57871 Glucuronide -> D-glucuronate + SCH 57871  (periplasm)

297. Nw 1689 Acyl Glucuronide beta-glucuronidase (SFND_1689_GLC_GLCAASE)
   H2O + Nw 1689 Acyl Glucuronide -> D-glucuronate + H+ + Nw 1689 (N-Dealkylated Safinamide)  (cytoplasm)
   Genes: 411476.11.2331_56.peg or 411476.11.811_56.peg

298. Nw 1689 Acyl Glucuronide beta-glucuronidase  extracellular, periplasmatic (SFND_1689_GLC_GLCAASEepp)
   H2O + Nw 1689 Acyl Glucuronide -> D-glucuronate + H+ + Nw 1689 (N-Dealkylated Safinamide)  (periplasm)

299. Sulfathiazole Glucuronide beta-glucuronidase (SFTZ_GLC_GLCAASE)
   H2O + Sulfathiazole Glucuronide -> D-glucuronate + Sulfathiazole  (cytoplasm)
   Genes: 411476.11.2331_56.peg or 411476.11.811_56.peg

300. Sulfathiazole Glucuronide beta-glucuronidase  extracellular, periplasmatic (SFTZ_GLC_GLCAASEepp)
   H2O + Sulfathiazole Glucuronide -> D-glucuronate + Sulfathiazole  (periplasm)

301. simvastatin-acyl-glucuronide beta-glucuronidase (SIMVGLUC_GLCAASE)
   H2O + simvastatin-acyl-glucuronide -> D-glucuronate + H+ + simvastatin dihydroxy acid form  (cytoplasm)
   Genes: 411476.11.2331_56.peg or 411476.11.811_56.peg

302. simvastatin-acyl-glucuronide beta-glucuronidase  extracellular, periplasmatic (SIMVGLUC_GLCAASEepp)
   H2O + simvastatin-acyl-glucuronide -> D-glucuronate + H+ + simvastatin dihydroxy acid form  (periplasm)

303. 2-Sulfamoylacetylphenol Glucuronide beta-glucuronidase (SMAP_GLC_GLCAASE)
   H2O + 2-Sulfamoylacetylphenol Glucuronide -> D-glucuronate + H+ + 2-Sulfamoylacetylphenol  (cytoplasm)
   Genes: 411476.11.2331_56.peg or 411476.11.811_56.peg

304. 2-Sulfamoylacetylphenol Glucuronide beta-glucuronidase  extracellular, periplasmatic (SMAP_GLC_GLCAASEepp)
   H2O + 2-Sulfamoylacetylphenol Glucuronide -> D-glucuronate + H+ + 2-Sulfamoylacetylphenol  (periplasm)

305. SN38 glucuronide beta-glucuronidase (SN38G_GLCAASE)
   H2O + SN38 glucuronide -> D-glucuronate + H+ + SN-38  (cytoplasm)
   Genes: 411476.11.2331_56.peg or 411476.11.811_56.peg

306. SN38 glucuronide beta-glucuronidase  extracellular, periplasmatic (SN38G_GLCAASEepp)
   H2O + SN38 glucuronide -> D-glucuronate + H+ + SN-38  (periplasm)

307. Sulfinpyrazone Glucuronide beta-glucuronidase (SPZ_GLC_GLCAASE)
   H2O + Sulfinpyrazone Glucuronide -> D-glucuronate + Sulfinpyrazone  (cytoplasm)
   Genes: 411476.11.2331_56.peg or 411476.11.811_56.peg

308. Sulfinpyrazone Glucuronide beta-glucuronidase  extracellular, periplasmatic (SPZ_GLC_GLCAASEepp)
   H2O + Sulfinpyrazone Glucuronide -> D-glucuronate + Sulfinpyrazone  (periplasm)

309. Sulfinpyrazone Sulfone Glucuronide beta-glucuronidase (SPZ_SFN_GLC_GLCAASE)
   H2O + Sulfinpyrazone Sulfone Glucuronide -> D-glucuronate + Sulfinpyrazone Sulfone  (cytoplasm)
   Genes: 411476.11.2331_56.peg or 411476.11.811_56.peg

310. Sulfinpyrazone Sulfone Glucuronide beta-glucuronidase  extracellular, periplasmatic (SPZ_SFN_GLC_GLCAASEepp)
   H2O + Sulfinpyrazone Sulfone Glucuronide -> D-glucuronate + Sulfinpyrazone Sulfone  (periplasm)

311. Sitagliptin M3 (Ether Glucuronide Conjugate Of A Hydroxylated Derivative) beta-glucuronidase (STG_M3_GLCAASE)
   H2O + Sitagliptin M3 (Ether Glucuronide Conjugate Of A Hydroxylated Derivative) -> D-glucuronate + Sitagliptin  (cytoplasm)
   Genes: 411476.11.2331_56.peg or 411476.11.811_56.peg

312. Sitagliptin M3 (Ether Glucuronide Conjugate Of A Hydroxylated Derivative) beta-glucuronidase  extracellular, periplasmatic (STG_M3_GLCAASEepp)
   H2O + Sitagliptin M3 (Ether Glucuronide Conjugate Of A Hydroxylated Derivative) -> D-glucuronate + Sitagliptin  (periplasm)

313. Sitagliptin M4 (N-Carbomyl Glucuronide Conjugate) beta-glucuronidase (STG_M4_GLCAASE)
   H2O + H+ + Sitagliptin M4 (N-Carbomyl Glucuronide Conjugate) -> CO2 + D-glucuronate + Sitagliptin  (cytoplasm)
   Genes: 411476.11.2331_56.peg or 411476.11.811_56.peg

314. Sitagliptin M4 (N-Carbomyl Glucuronide Conjugate) beta-glucuronidase  extracellular, periplasmatic (STG_M4_GLCAASEepp)
   H2O + H+ + Sitagliptin M4 (N-Carbomyl Glucuronide Conjugate) -> CO2 + D-glucuronate + Sitagliptin  (periplasm)

315. S-4-Hydroxywarfarin Glucuronate beta-glucuronidase (S_4OH_WARF_GLC_GLCAASE)
   S-4-Hydroxywarfarin Glucuronate + H2O -> S-4-Hydroxywarfarin + D-glucuronate + 2 H+  (cytoplasm)
   Genes: 411476.11.2331_56.peg or 411476.11.811_56.peg

316. S-4-Hydroxywarfarin Glucuronate beta-glucuronidase  extracellular, periplasmatic (S_4OH_WARF_GLC_GLCAASEepp)
   S-4-Hydroxywarfarin Glucuronate + H2O -> S-4-Hydroxywarfarin + D-glucuronate + 2 H+  (periplasm)

317. S-6-Hydroxywarfarin Glucuronate beta-glucuronidase (S_6OH_WARF_GLC_GLCAASE)
   S-6-Hydroxywarfarin Glucuronate + H2O -> S-6-Hydroxywarfarin + D-glucuronate + 2 H+  (cytoplasm)
   Genes: 411476.11.2331_56.peg or 411476.11.811_56.peg

318. S-6-Hydroxywarfarin Glucuronate beta-glucuronidase  extracellular, periplasmatic (S_6OH_WARF_GLC_GLCAASEepp)
   S-6-Hydroxywarfarin Glucuronate + H2O -> S-6-Hydroxywarfarin + D-glucuronate + 2 H+  (periplasm)

319. N-(2-Methyl-3-Chlorophenyl)-Anthranilic Acid beta-glucuronidase (TAT_GLCAASE)
   H2O + N-(2-Methyl-3-Chlorophenyl)-Anthranilic Acid -> D-glucuronate + H+ + Tolfenamic Acid  (cytoplasm)
   Genes: 411476.11.2331_56.peg or 411476.11.811_56.peg

320. N-(2-Methyl-3-Chlorophenyl)-Anthranilic Acid beta-glucuronidase  extracellular, periplasmatic (TAT_GLCAASEepp)
   H2O + N-(2-Methyl-3-Chlorophenyl)-Anthranilic Acid -> D-glucuronate + H+ + Tolfenamic Acid  (periplasm)

321. Troglitazone Glucuronide beta-glucuronidase (TGZ_GLC_GLCAASE)
   H2O + Troglitazone Glucuronide -> D-glucuronate + Troglitazone  (cytoplasm)
   Genes: 411476.11.2331_56.peg or 411476.11.811_56.peg

322. Troglitazone Glucuronide beta-glucuronidase  extracellular, periplasmatic (TGZ_GLC_GLCAASEepp)
   H2O + Troglitazone Glucuronide -> D-glucuronate + Troglitazone  (periplasm)

323. N-(2-Hydroxymethyl-3-Chlorophenyl)-Anthranilic Acid beta-glucuronidase (TLF_A_M1_GLCAASE)
   H2O + N-(2-Hydroxymethyl-3-Chlorophenyl)-Anthranilic Acid -> D-glucuronate + H+ + Tolfenamic Acid 2  (cytoplasm)
   Genes: 411476.11.2331_56.peg or 411476.11.811_56.peg

324. N-(2-Hydroxymethyl-3-Chlorophenyl)-Anthranilic Acid beta-glucuronidase  extracellular, periplasmatic (TLF_A_M1_GLCAASEepp)
   H2O + N-(2-Hydroxymethyl-3-Chlorophenyl)-Anthranilic Acid -> D-glucuronate + H+ + Tolfenamic Acid 2  (periplasm)

325. N-(2-Hydroxymethyl-3-Chloro-4-Hydroxyphenyl)-Anthranilic Acid beta-glucuronidase (TLF_A_M2_GLCAASE)
   H2O + N-(2-Hydroxymethyl-3-Chloro-4-Hydroxyphenyl)-Anthranilic Acid -> D-glucuronate + H+ + Tolfenamic Acid 2A  (cytoplasm)
   Genes: 411476.11.2331_56.peg or 411476.11.811_56.peg

326. N-(2-Hydroxymethyl-3-Chloro-4-Hydroxyphenyl)-Anthranilic Acid beta-glucuronidase  extracellular, periplasmatic (TLF_A_M2_GLCAASEepp)
   H2O + N-(2-Hydroxymethyl-3-Chloro-4-Hydroxyphenyl)-Anthranilic Acid -> D-glucuronate + H+ + Tolfenamic Acid 2A  (periplasm)

327. N-(2-Formyl-3-Chlorophenyl) Anthranilic Acid beta-glucuronidase (TLF_A_M3_GLCAASE)
   H2O + N-(2-Formyl-3-Chlorophenyl) Anthranilic Acid -> D-glucuronate + H+ + Tolfenamic Acid 3  (cytoplasm)
   Genes: 411476.11.2331_56.peg or 411476.11.811_56.peg

328. N-(2-Formyl-3-Chlorophenyl) Anthranilic Acid beta-glucuronidase  extracellular, periplasmatic (TLF_A_M3_GLCAASEepp)
   H2O + N-(2-Formyl-3-Chlorophenyl) Anthranilic Acid -> D-glucuronate + H+ + Tolfenamic Acid 3  (periplasm)

329. Tolfenamic Acid M4A beta-glucuronidase (TLF_A_M4A_GLCAASE)
   H2O + Tolfenamic Acid M4A -> D-glucuronate + H+ + Tolfenamic Acid 1A  (cytoplasm)
   Genes: 411476.11.2331_56.peg or 411476.11.811_56.peg

330. Tolfenamic Acid M4A beta-glucuronidase  extracellular, periplasmatic (TLF_A_M4A_GLCAASEepp)
   H2O + Tolfenamic Acid M4A -> D-glucuronate + H+ + Tolfenamic Acid 1A  (periplasm)

331. N-(2-Methyl-3- Chloro-4-Hydroxyphenyl)-Anthranilic Acid beta-glucuronidase (TLF_A_M4_GLCAASE)
   H2O + N-(2-Methyl-3- Chloro-4-Hydroxyphenyl)-Anthranilic Acid -> D-glucuronate + H+ + Tolfenamic Acid 1A  (cytoplasm)
   Genes: 411476.11.2331_56.peg or 411476.11.811_56.peg

332. N-(2-Methyl-3- Chloro-4-Hydroxyphenyl)-Anthranilic Acid beta-glucuronidase  extracellular, periplasmatic (TLF_A_M4_GLCAASEepp)
   H2O + N-(2-Methyl-3- Chloro-4-Hydroxyphenyl)-Anthranilic Acid -> D-glucuronate + H+ + Tolfenamic Acid 1A  (periplasm)

333. Tolfenamic Acid M5A beta-glucuronidase (TLF_A_M5A_GLCAASE)
   H2O + Tolfenamic Acid M5A -> D-glucuronate + Tolfenamic Acid 1B  (cytoplasm)
   Genes: 411476.11.2331_56.peg or 411476.11.811_56.peg

334. Tolfenamic Acid M5A beta-glucuronidase  extracellular, periplasmatic (TLF_A_M5A_GLCAASEepp)
   H2O + Tolfenamic Acid M5A -> D-glucuronate + Tolfenamic Acid 1B  (periplasm)

335. Tolfenamic Acid M5B beta-glucuronidase (TLF_A_M5B_GLCAASE)
   H2O + Tolfenamic Acid M5B -> D-glucuronate + N-(2-Methyl-3-Chloro-5-Hydroxyphenyl)-Anthranilic Acid  (cytoplasm)
   Genes: 411476.11.2331_56.peg or 411476.11.811_56.peg

336. N-(2-Methyl-3-Chloro-5-Hydroxyphenyl)-Anthranilic Acid beta-glucuronidase (TLF_A_M5_GLCAASE)
   H2O + N-(2-Methyl-3-Chloro-5-Hydroxyphenyl)-Anthranilic Acid -> D-glucuronate + H+ + Tolfenamic Acid 1B  (cytoplasm)
   Genes: 411476.11.2331_56.peg or 411476.11.811_56.peg

337. Tolfenamic Acid M5B beta-glucuronidase  extracellular, periplasmatic (TLF_A_M5B_GLCAASEepp)
   H2O + Tolfenamic Acid M5B -> D-glucuronate + N-(2-Methyl-3-Chloro-5-Hydroxyphenyl)-Anthranilic Acid  (periplasm)

338. N-(2-Methyl-3-Chloro-5-Hydroxyphenyl)-Anthranilic Acid beta-glucuronidase  extracellular, periplasmatic (TLF_A_M5_GLCAASEepp)
   H2O + N-(2-Methyl-3-Chloro-5-Hydroxyphenyl)-Anthranilic Acid -> D-glucuronate + H+ + Tolfenamic Acid 1B  (periplasm)

339. N-(2-Carboxy-3-Chlorophenyl)-Anthranilic Acid beta-glucuronidase (TLF_A_M6_GLCAASE)
   H2O + N-(2-Carboxy-3-Chlorophenyl)-Anthranilic Acid -> D-glucuronate + H+ + Tolfenamic Acid 4  (cytoplasm)
   Genes: 411476.11.2331_56.peg or 411476.11.811_56.peg

340. N-(2-Carboxy-3-Chlorophenyl)-Anthranilic Acid beta-glucuronidase  extracellular, periplasmatic (TLF_A_M6_GLCAASEepp)
   H2O + N-(2-Carboxy-3-Chlorophenyl)-Anthranilic Acid -> D-glucuronate + H+ + Tolfenamic Acid 4  (periplasm)

341. N-(2-Methyl-3-Chloro-4-Metoxyphenyl)-Anthranilic Acid beta-glucuronidase (TLF_A_M9_GLCAASE)
   H2O + N-(2-Methyl-3-Chloro-4-Metoxyphenyl)-Anthranilic Acid -> D-glucuronate + H+ + Tolfenamic Acid 1X  (cytoplasm)
   Genes: 411476.11.2331_56.peg or 411476.11.811_56.peg

342. N-(2-Methyl-3-Chloro-4-Metoxyphenyl)-Anthranilic Acid beta-glucuronidase  extracellular, periplasmatic (TLF_A_M9_GLCAASEepp)
   H2O + N-(2-Methyl-3-Chloro-4-Metoxyphenyl)-Anthranilic Acid -> D-glucuronate + H+ + Tolfenamic Acid 1X  (periplasm)

343. Telmisartan Glucuronide beta-glucuronidase (TLMS_GLC_GLCAASE)
   H2O + Telmisartan Glucuronide -> D-glucuronate + H+ + Telmisartan  (cytoplasm)
   Genes: 411476.11.2331_56.peg or 411476.11.811_56.peg

344. Telmisartan Glucuronide beta-glucuronidase  extracellular, periplasmatic (TLMS_GLC_GLCAASEepp)
   H2O + Telmisartan Glucuronide -> D-glucuronate + H+ + Telmisartan  (periplasm)

345. Tolcapone N-Acetyl Amino Glucuronide beta-glucuronidase (TOLCP_AC_GLC_GLCAASE)
   H2O + Tolcapone N-Acetyl Amino Glucuronide -> D-glucuronate + Tolcapone N-Acetyl Amino Metabolite  (cytoplasm)
   Genes: 411476.11.2331_56.peg or 411476.11.811_56.peg

346. Tolcapone N-Acetyl Amino Glucuronide beta-glucuronidase  extracellular, periplasmatic (TOLCP_AC_GLC_GLCAASEepp)
   H2O + Tolcapone N-Acetyl Amino Glucuronide -> D-glucuronate + Tolcapone N-Acetyl Amino Metabolite  (periplasm)

347. Tolcapone Amine Glucuronide beta-glucuronidase (TOLCP_AM_GLC_GLCAASE)
   H2O + Tolcapone Amine Glucuronide -> D-glucuronate + Tolcapone Amine Derivative  (cytoplasm)
   Genes: 411476.11.2331_56.peg or 411476.11.811_56.peg

348. Tolcapone Amine Glucuronide beta-glucuronidase  extracellular, periplasmatic (TOLCP_AM_GLC_GLCAASEepp)
   H2O + Tolcapone Amine Glucuronide -> D-glucuronate + Tolcapone Amine Derivative  (periplasm)

349. Tolcapone 3-Beta-D-Glucuronide beta-glucuronidase (TOLCP_GLC_GLCAASE)
   H2O + Tolcapone 3-Beta-D-Glucuronide -> D-glucuronate + Tolcapone?  (cytoplasm)
   Genes: 411476.11.2331_56.peg or 411476.11.811_56.peg

350. Tolcapone 3-Beta-D-Glucuronide beta-glucuronidase  extracellular, periplasmatic (TOLCP_GLC_GLCAASEepp)
   H2O + Tolcapone 3-Beta-D-Glucuronide -> D-glucuronate + Tolcapone?  (periplasm)

351. Tempol 1-O-Glucuronide And 4-O-Glucoside beta-glucuronidase (TPNO_1GLC_4G_GLCAASE)
   H2O + Tempol 1-O-Glucuronide And 4-O-Glucoside -> D-glucuronate + H+ + Tempol 4-O-Glucoside  (cytoplasm)
   Genes: 411476.11.2331_56.peg or 411476.11.811_56.peg

352. Tempol 1-O-Glucuronide And 4-O-Glucoside beta-glucuronidase  extracellular, periplasmatic (TPNO_1GLC_4G_GLCAASEepp)
   H2O + Tempol 1-O-Glucuronide And 4-O-Glucoside -> D-glucuronate + H+ + Tempol 4-O-Glucoside  (periplasm)

353. Tempol 4-O-Glucuronide beta-glucuronidase (TPNO_4GLC_GLCAASE)
   H2O + Tempol 4-O-Glucuronide -> D-glucuronate + H+ + Tempol Hydroxylamine  (cytoplasm)
   Genes: 411476.11.2331_56.peg or 411476.11.811_56.peg

354. Tempol 4-O-Glucuronide beta-glucuronidase  extracellular, periplasmatic (TPNO_4GLC_GLCAASEepp)
   H2O + Tempol 4-O-Glucuronide -> D-glucuronate + H+ + Tempol Hydroxylamine  (periplasm)

355. thiomethyl-sulphoxide-acetaminophen-glucuronide beta-glucuronidase (TSACMGLUC_GLCAASE)
   H2O + thiomethyl-sulphoxide-acetaminophen-glucuronide -> D-glucuronate + thiomethyl-sulphoxide-conjugate-acetaminophen  (cytoplasm)
   Genes: 411476.11.2331_56.peg or 411476.11.811_56.peg

356. thiomethyl-sulphoxide-acetaminophen-glucuronide beta-glucuronidase  extracellular, periplasmatic (TSACMGLUC_GLCAASEepp)
   H2O + thiomethyl-sulphoxide-acetaminophen-glucuronide -> D-glucuronate + thiomethyl-sulphoxide-conjugate-acetaminophen  (periplasm)

357. Xylan degradation, assumed extracellular, periplasmatic (XYLAN_DEGepp)
   527 H2O + Oat spelt xylan -> 528 aldehydo-D-xylose  (periplasm)

358. Xyluglucan degradation, gut microbiota specific, periplasmatic (XYLUGLC_DEGepp)
   1133 H2O + Xyloglucan -> 6 L-arabinose + 60 L-fucose + 108 D-Galactose + 600 D-glucose + 360 aldehydo-D-xylose  (periplasm)

359. Eltrombopag M3 (Glucuronide Conjugate) beta-glucuronidase (ELTR_M3_GLCAASE)
   2 S-Adenosyl-L-homocysteine + Eltrombopag M3 (Glucuronide Conjugate) + 4 H+ + 2 NADH -> 2 S-Adenosyl-L-methionine + D-glucuronate + 2 NAD+ + Sb-611855 (Intermediate Of M3)  (cytoplasm)
   Genes: 411476.11.2331_56.peg or 411476.11.811_56.peg

360. glucuronide-conjugate of 3-methoxy-acetaminophen beta-glucuronidase (GLC3MEACP_GLCAASE)
   S-Adenosyl-L-methionine + glucuronide-conjugate of 3-methoxy-acetaminophen + H2O -> 3-methoxy-acetaminophen + S-Adenosyl-L-homocysteine + D-glucuronate + H+  (cytoplasm)
   Genes: 411476.11.2331_56.peg or 411476.11.811_56.peg

361. Eltrombopag M3 (Glucuronide Conjugate) beta-glucuronidase  extracellular, periplasmatic (ELTR_M3_GLCAASEepp)
   2 S-Adenosyl-L-homocysteine [cytoplasm] + Eltrombopag M3 (Glucuronide Conjugate) [periplasm] + 4 H+ [cytoplasm] + 2 NADH [cytoplasm] -> 2 S-Adenosyl-L-methionine [cytoplasm] + D-glucuronate [periplasm] + 2 NAD+ [cytoplasm] + Sb-611855 (Intermediate Of M3) [periplasm]

362. glucuronide-conjugate of 3-methoxy-acetaminophen beta-glucuronidase  extracellular, periplasmatic (GLC3MEACP_GLCAASEepp)
   S-Adenosyl-L-methionine [cytoplasm] + glucuronide-conjugate of 3-methoxy-acetaminophen [periplasm] + H2O [periplasm] -> 3-methoxy-acetaminophen [periplasm] + S-Adenosyl-L-homocysteine [cytoplasm] + D-glucuronate [periplasm] + H+ [periplasm]